Cardiolipin Biosynthesis CL(18:1(9Z)/22:5(7Z,10Z,13Z,16Z,19Z)/20:4(5Z,8Z,11Z,14Z)/18:1(9Z)) (SMP0029208, PW030085)

Organism: Homo sapiens
Category: Metabolic

Description:
Cardiolipin (CL) is an important component of the inner mitochondrial membrane where it constitutes about 20% of the total lipid composition. It is essential for the optimal function of numerous enzymes that are involved in mitochondrial energy metabolism. (Wikipedia) Cardiolipin biosynthesis occurs mainly in the mitochondria, but there also exists an alternative synthesis route for CDP-diacylglycerol that takes place in the endoplasmic reticulum. This second route may supplement this pathway. All membrane-localized enzymes are coloured dark green in the image. First, dihydroxyacetone phosphate (or glycerone phosphate) from glycolysis is used by the cytosolic enzyme glycerol-3-phosphate dehydrogenase [NAD(+)] to synthesize sn-glycerol 3-phosphate. Second, the mitochondrial outer membrane enzyme glycerol-3-phosphate acyltransferase esterifies an acyl-group to the sn-1 position of sn-glycerol 3-phosphate to form 1-acyl-sn-glycerol 3-phosphate (lysophosphatidic acid or LPA). Third, the enzyme 1-acyl-sn-glycerol-3-phosphate acyltransferase converts LPA into phosphatidic acid (PA or 1,2-diacyl-sn-glycerol 3-phosphate) by esterifying an acyl-group to the sn-2 position of the glycerol backbone. PA is then transferred to the inner mitochondrial membrane to continue cardiolipin synthesis. Fourth, magnesium-dependent phosphatidate cytidylyltransferase catalyzes the conversion of PA into CDP-diacylglycerol. Fifth, CDP-diacylglycerol--glycerol-3-phosphate 3-phosphatidyltransferase synthesizes phosphatidylglycerophosphate (PGP). Sixth, phosphatidylglycerophosphatase and protein-tyrosine phosphatase dephosphorylates PGP to form phosphatidylglycerol (PG). Last, cardiolipin synthase catalyzes the synthesis of cardiolipin by transferring a phosphatidyl group from a second CDP-diacylglycerol to PG. It requires a divalent metal cation cofactor.

Reactions and transport:
1. NADH + Dihydroxyacetone phosphate + Hydrogen Ion => NAD + Glycerol 3-phosphate; catalysed by Glycerol-3-phosphate dehydrogenase [NAD(+)], cytoplasmic (GPD1)
2. Oleoyl-CoA + Glycerol 3-phosphate => Coenzyme A + LPA(18:1(9Z)/0:0); catalysed by Glycerol-3-phosphate acyltransferase 1, mitochondrial (GPAM)
3. Clupanodonoyl-CoA + LPA(18:1(9Z)/0:0) => Coenzyme A + PA(18:1(9Z)/22:5(7Z,10Z,13Z,16Z,19Z)); catalysed by 1-acyl-sn-glycerol-3-phosphate acyltransferase epsilon (AGPAT5)
4. Cytidine triphosphate + PA(18:1(9Z)/22:5(7Z,10Z,13Z,16Z,19Z)) => CDP-DG(18:1(9Z)/22:5(7Z,10Z,13Z,16Z,19Z)) + Pyrophosphate; catalysed by Phosphatidate cytidylyltransferase 2 (CDS2); EC 2.7.7.41
5. CDP-DG(18:1(9Z)/22:5(7Z,10Z,13Z,16Z,19Z)) + Glycerol 3-phosphate => Cytidine monophosphate + PGP(18:1(9Z)/22:5(7Z,10Z,13Z,16Z,19Z)); catalysed by CDP-diacylglycerol--glycerol-3-phosphate 3-phosphatidyltransferase, mitochondrial (PGS1); EC 2.7.8.5
6. Water + PGP(18:1(9Z)/22:5(7Z,10Z,13Z,16Z,19Z)) => PG(18:1(9Z)/22:5(7Z,10Z,13Z,16Z,19Z)) + Phosphate; catalysed by Phosphatidylglycerophosphatase and protein-tyrosine phosphatase 1 (PTPMT1)
7. CDP-DG(20:4(5Z,8Z,11Z,14Z)/18:1(9Z)) + PG(18:1(9Z)/22:5(7Z,10Z,13Z,16Z,19Z)) => Cytidine monophosphate + CL(18:1(9Z)/22:5(7Z,10Z,13Z,16Z,19Z)/20:4(5Z,8Z,11Z,14Z)/18:1(9Z)); catalysed by Cardiolipin synthase (CRLS1)

Linked pathways:
Glycolysis via Dihydroxyacetone phosphate

Proteins:
Phosphatidate cytidylyltransferase 2 (CDS2, O95674); Cardiolipin synthase (CRLS1, Q9UJA2); CDP-diacylglycerol--glycerol-3-phosphate 3-phosphatidyltransferase, mitochondrial (PGS1, Q32NB8); Glycerol-3-phosphate acyltransferase 1, mitochondrial (GPAM, Q9HCL2); Glycerol-3-phosphate dehydrogenase [NAD(+)], cytoplasmic (GPD1, P21695); Phosphatidylglycerophosphatase and protein-tyrosine phosphatase 1 (PTPMT1, Q8WUK0); 1-acyl-sn-glycerol-3-phosphate acyltransferase epsilon (AGPAT5, Q9NUQ2)

Metabolites:
CDP-DG(18:1(9Z)/22:5(7Z,10Z,13Z,16Z,19Z)); CDP-DG(20:4(5Z,8Z,11Z,14Z)/18:1(9Z)); CL(18:1(9Z)/22:5(7Z,10Z,13Z,16Z,19Z)/20:4(5Z,8Z,11Z,14Z)/18:1(9Z)); Clupanodonoyl-CoA; Coenzyme A; Cytidine monophosphate; Cytidine triphosphate; Dihydroxyacetone phosphate; Glycerol 3-phosphate; Hydrogen Ion; LPA(18:1(9Z)/0:0); NAD; NADH; Oleoyl-CoA; PA(18:1(9Z)/22:5(7Z,10Z,13Z,16Z,19Z)); PG(18:1(9Z)/22:5(7Z,10Z,13Z,16Z,19Z)); PGP(18:1(9Z)/22:5(7Z,10Z,13Z,16Z,19Z)); Phosphate; Pyrophosphate; Water

References:
PMID 16678169, PMID 21173190, PMID 22409430, PMID 18238778, PMID 16460752, PMID 24549054, PMID 7772607, PMID 14702039, PMID 17974005